Model Exported from COBRA Toolbox (emilpaulitz/PCM): MetaCyc:5-aminoimidazole ribonucleotide biosynthesis I
Organism: an organism or community that the file does not name
4 reactions and 5 genes.

- Adenosine 5-triphosphate + Glycine + 5-phospho-beta-D-ribosylaminium => Adenosine 5-diphosphate + Orthophosphate + H+, proton + 5-phosphoribosylglycineamide in the chloroplast. PRAM_GAR lygase (EC 6.3.4.13), encoded by ATSah_0_1G18690.
- Diphosphate, Pyrophosphate + Glutamate + 5-phospho-beta-D-ribosylaminium <=> H2O, water + Glutamine + 5-Phosphoribosyl 1-pyrophosphate in the chloroplast. 5-phosphoribosylamine:diphosphate phospho-alpha-D-ribosyltransferase (glutamate-amidating) (EC 2.4.2.14), encoded by ATSah_0_2G18120 or ATSah_0_4G43070 or ATSah_0_4G46980.
- H2O, water + Adenosine 5-triphosphate + Glutamine + 5-phosphoribosyl-formylglycinamide => Adenosine 5-diphosphate + Orthophosphate + Glutamate + H+, proton + 5-phosphoribosyl-N-formyl glycineamidine in the chloroplast. FGAM_L-glutamate amido-ligase (EC 6.3.5.3), no gene assigned.
- Adenosine 5-triphosphate + 5-phosphoribosyl-N-formyl glycineamidine => Adenosine 5-diphosphate + Orthophosphate + H+, proton + 5-Aminoimidazole ribonucleotide in the chloroplast. 2-Formamido-5-phospo-ribosyl acetamide cyclo-ligase (EC 6.3.3.1), encoded by ATSah_0_3G50250.